180332.6 (emmamglass/ProbioticsAndWomensHealth): Arginine and proline metabolism
Organism: Robinsoniella peoriensis
31 reactions and 43 genes.
The model file names no subsystems; reactions are grouped by the subsystem or pathway that their identifiers have in BiGG, VMH, KEGG or MetaCyc, so a group may be only a fragment of its pathway.
The model names genes by KEGG entries, such as ddh:Desde_0807. These are probably homologs, not this organism's own genes.

- N4-Acetylaminobutanal + H2O + NAD <=> 4-Acetamidobutanoate + NADH + 2 H+ in the cytosol. N4-Acetylaminobutanal:NAD+ oxidoreductase (EC 1.2.1.3), encoded by ddh:Desde_0807 or awo:Awo_c33720.
- Creatinine + H2O <=> Creatine in the cytosol. Creatinine amidohydrolase (EC 3.5.2.10), encoded by bcoh:BC6307_06565 or and:GRQ40_04770 or tpe:Tpen_0822.
- (2S,4R)-2-amino-4-hydroxypentanedioate + 2-Oxoglutarate <=> (2R)-2-hydroxy-4-oxopentanedioate + L-Glutamate in the cytosol. L-erythro-4-Hydroxyglutamate:2-oxoglutarate aminotransferase (EC 2.6.1.1, 2.6.1.23), encoded by bpro:PMF13cell1_00807.
- ATP + L-Glutamate <=> L-Glutamyl 5-phosphate + ADP in the cytosol. ATP-L-glutamate 5-phosphotransferase (EC 2.7.2.11), encoded by bpro:PMF13cell1_03825.
- NADPH + H+ + L-Glutamyl 5-phosphate => L-Glutamate5-semialdehyde + NADP + Phosphate in the cytosol. Glutamate-5-Semialdehyde Dehydrogenase, Glyoxysome (EC 1.2.1.41), encoded by blab:EYS05_14925.
- Acetyl-CoA + L-Glutamate => N-Acetyl-L-glutamate + CoA + H+ in the cytosol. Amino-Acid N-Acetyltransferase (EC 2.3.1.1), encoded by gur:Gura_1708 or mmb:Mmol_1987 or ral:Rumal_2082 or cni:Calni_0905 or dsy:DSY1415 or ade:Adeh_1022 or bpro:PMF13cell1_02454 or rup:DTQ70_05315 or ebm:SG0102_13290 or vcx:VAA049_2451.
- N-Acetylornithine + L-Glutamate <=> Ornithine + N-Acetyl-L-glutamate in the cytosol. 2-N-acetyl-L-ornithine:L-glutamate N-acetyltransferase (EC 2.3.1.35), encoded by bpro:PMF13cell1_02454.
- Ornithine + Carbamoylphosphate => Phosphate + H+ + Citrulline in the cytosol. Carbamoyl-phosphate:L-ornithine carbamoyltransferase (EC 2.1.3.3), encoded by csh:Closa_2493.
- ATP + N-Acetyl-L-glutamate <=> ADP + n-acetylglutamyl-phosphate in the cytosol. ACETYLGLUTKIN-RXN (EC 2.7.2.8), encoded by rix:RO1_06350.
- n-acetylglutamyl-phosphate + NADPH + H+ <=> 2-Acetamido-5-oxopentanoate + NADP + Phosphate in the cytosol. N-Acetyl-G-Glutamyl-Phosphate Reductase, Irreversible, Mitochondrial (EC 1.2.1.38), encoded by rob:CK5_33230.
- 2-Oxoglutarate + N-Acetylornithine <=> L-Glutamate + 2-Acetamido-5-oxopentanoate in the cytosol. 2-N-acetyl-L-ornithine:2-oxoglutarate 5-aminotransferase (EC 2.6.1.11), encoded by byl:A4V09_13455.
- 2-Oxoglutarate + Putrescine <=> L-Glutamate + 4-Aminobutanal in the cytosol. putrescine:2-oxoglutarate aminotransferase (EC 2.6.1.29, 2.6.1.82), encoded by zpl:ZBT109_1293.
- 4-Aminobutanal + H2O + NADP <=> GABA + NADPH + 2 H+ in the cytosol. 4-Aminobutyraldehyde:NAD+ oxidoreductase (EC 1.2.1.3), encoded by ddh:Desde_0807 or awo:Awo_c33720.
- H2O + NAD + 4-Aminobutanal <=> NADH + 2 H+ + GABA in the cytosol. 1-pyrroline dehydrogenase (EC 1.2.1.-, 1.2.1.19, 1.2.1.3), encoded by ddh:Desde_0807 or awo:Awo_c33720.
- (2S)-2-amino-5-[(3-aminopropyl)amino]pentanoate + H+ => Spermidine + CO2 in the cytosol. carboxyspermidine carboxy-lyase (spermidine-forming) (EC 4.1.1.-, 4.1.1.96), encoded by ccel:CCDG5_1248.
- (2S)-2-amino-4-[(3-aminopropyl)amino]butanoate + H+ => Bis(3-aminopropyl)amine + CO2 in the cytosol. carboxynorspermidine carboxy-lyase (norspermidine-forming) (EC 4.1.1.-, 4.1.1.96), encoded by ccel:CCDG5_1248.
- L-Arginine + H+ <=> Agmatine + CO2 in the cytosol. ARGDC (EC 4.1.1.19), encoded by bpro:PMF13cell1_03253 or rgn:RGna_11690.
- H2O + Agmatine => Urea + Putrescine in the cytosol. Agmatinase (EC 3.5.3.11), encoded by rgn:RGna_12400.
- ATP + Urea + H2CO3 <=> ADP + Phosphate + H+ + Allophanate in the cytosol. Urea:carbon-dioxide ligase (ADP-forming) (EC 6.3.4.6), encoded by haa:A5892_09555.
- Allophanate + H2O + 3 H+ => 2 CO2 + 2 NH3 in the cytosol. Urea-1-carboxylate amidohydrolase (EC 3.5.1.54), encoded by rru:Rru_A1505 or ndp:E2C04_14660.
- Putrescine + Acetyl-CoA => N-Acetylputrescine + CoA + H+ in the cytosol. Acetyl-Coa:Putrescine N-Acetyltransferase (EC 2.3.1.57), encoded by mer:MMINT_12240 or ptq:P700755_000343.
- L-Proline + NADP <=> 1-Pyrroline-5-carboxylate + NADPH + 2 H+ in the cytosol. 1-pyrroline-5-carboxylate reductase (EC 1.5.1.2), encoded by fpla:A4U99_07255 or tphg:FUT81_06700 or cle:Clole_1602.
- NAD + L-Proline <=> NADH + 2 H+ + 1-Pyrroline-5-carboxylate in the cytosol. 1-pyrroline-5-carboxylate reductase (EC 1.5.1.2), encoded by fpla:A4U99_07255 or tphg:FUT81_06700 or cle:Clole_1602.
- trans-4-Hydroxy-L-proline + NAD <=> 3-Hydroxy-L-1-pyrroline-5-carboxylate + NADH + 2 H+ in the cytosol. HPROa (EC 1.5.1.2), encoded by fpla:A4U99_07255 or tphg:FUT81_06700 or cle:Clole_1602.
- NADP + trans-4-Hydroxy-L-proline <=> NADPH + 2 H+ + 3-Hydroxy-L-1-pyrroline-5-carboxylate in the cytosol. L-hydroxyproline dehydrogenase (NADP) (EC 1.5.1.2), encoded by fpla:A4U99_07255 or tphg:FUT81_06700 or cle:Clole_1602.
- 4-Guanidinobutanamide + H2O => 4-Guanidinobutanoate + NH3 in the cytosol. 4-Guanidinobutanamide amidohydrolase (EC 3.5.1.4), encoded by vei:Veis_0353 or lagg:B0E33_10030.
- NH3 + 2,5-Dioxopentanoate => 1-Pyrroline-4-hydroxy-2-carboxylate + H2O + H+ in the cytosol. 1-Pyrroline-4-hydroxy-2-carboxylate aminohydrolase (decyclizing) (EC 3.5.4.22), encoded by bmeg:BG04_5802.
- H2O + H+ + Creatinine <=> N-Methylhydantoin + NH3 in the cytosol. Creatinine iminohydrolase (EC 3.5.4.1, 3.5.4.21), encoded by loki:Lokiarch_40350.
- 2 H2O + ATP + N-Methylhydantoin => N-Carbamoylsarcosine + ADP + Phosphate + 2 H+ in the cytosol. N-Methylimidazolidine-2,4-dione amidohydrolase (ATP-hydrolysing) (EC 3.5.2.14), encoded by dwd:DSCW_20660.
- L-Proline => D-Proline in the cytosol. Proline Racemase (EC 5.1.1.4), encoded by apra:G3A50_21160 or hdi:HDIA_0807.
- gamma-L-Glutamylputrescine + H2O + O2 => gamma-glutamyl-gamma-butyraldehyde + NH3 + H2O2 in the cytosol. rxn05124 (EC 1.4.3.-, 1.4.3.M3), encoded by btt:HD73_0482.